1502.338 (emmamglass/Bacterial_Pathogens_GENRE_Database): Arginine and proline metabolism
Organism: Clostridium perfringens
26 reactions and 31 genes.
The model file names no subsystems; reactions are grouped by the subsystem or pathway that their identifiers have in BiGG, VMH, KEGG or MetaCyc, so a group may be only a fragment of its pathway.
Identifiers like ndp:E2C04_14660 are KEGG genes, often of other species, which seem to stand in for this genome's matching genes.

- Allophanate + H2O + 3 H+ -> 2 CO2 + 2 NH3 in the cytosol. Urea-1-carboxylate amidohydrolase (EC 3.5.1.54), encoded by ndp:E2C04_14660.
- Creatinine + H2O <-> Creatine in the cytosol. Creatinine amidohydrolase (EC 3.5.2.10), encoded by cpf:CPF_0751 or crs:FQB35_12790.
- L-Arginine + H+ <-> Agmatine + CO2 in the cytosol. ARGDC (EC 4.1.1.19), encoded by cale:FDN13_06975 or csb:CLSA_c07750.
- H2O + Agmatine -> Urea + Putrescine in the cytosol. Agmatinase (EC 3.5.3.11), encoded by cpe:CPE0551.
- Putrescine + Acetyl-CoA -> N-Acetylputrescine + CoA + H+ in the cytosol. Acetyl-Coa:Putrescine N-Acetyltransferase (EC 2.3.1.57), encoded by seon:BWZ22_00150 or cat:CA2559_12768 or shv:AAT16_09325 or bcoh:BC6307_08935.
- (2S,4R)-2-amino-4-hydroxypentanedioate + 2-Oxoglutarate <-> (2R)-2-hydroxy-4-oxopentanedioate + L-Glutamate in the cytosol. L-erythro-4-Hydroxyglutamate:2-oxoglutarate aminotransferase (EC 2.6.1.1, 2.6.1.23), encoded by cpe:CPE1670.
- Acetyl-CoA + L-Glutamate -> CoA + N-Acetyl-L-glutamate + H+ in the cytosol. Amino-Acid N-Acetyltransferase (EC 2.3.1.1), encoded by vhr:AL538_02755 or dsy:DSY1415 or pbut:DTO10_04795 or ade:Adeh_1022.
- ATP + L-Glutamate <-> ADP + L-Glutamyl 5-phosphate in the cytosol. ATP-L-glutamate 5-phosphotransferase (EC 2.7.2.11), encoded by cpe:CPE2579.
- L-Glutamyl 5-phosphate + NADPH + H+ -> L-Glutamate5-semialdehyde + NADP + Phosphate in the cytosol. Glutamate-5-Semialdehyde Dehydrogenase, Glyoxysome (EC 1.2.1.41), encoded by cpf:CPF_2903.
- H2O + H+ + Creatinine <-> N-Methylhydantoin + NH3 in the cytosol. Creatinine iminohydrolase (EC 3.5.4.1, 3.5.4.21), encoded by cpe:CPE0756 or loki:Lokiarch_40350.
- ATP + L-Arginine <-> Phosphoarginine + ADP + H+ in the cytosol. Atp:L-Arginine Nomega-Phosphotransferase (EC 2.7.3.3), encoded by alp:LPB137_00180.
- 4-Guanidinobutanamide + H2O -> 4-Guanidinobutanoate + NH3 in the cytosol. 4-Guanidinobutanamide amidohydrolase (EC 3.5.1.4), encoded by lagg:B0E33_10030.
- L-Arginine + GABA <-> 4-Guanidinobutanoate + Ornithine in the cytosol. L-Arginine:4-Aminobutanoate Amidinotransferase (EC 2.1.4.1), encoded by lme:LEUM_0821.
- Ornithine + Carbamoylphosphate -> Citrulline + Phosphate + H+ in the cytosol. Carbamoyl-phosphate:L-ornithine carbamoyltransferase (EC 2.1.3.3), encoded by csci:HDCHBGLK_00892 or cpe:CPE0169.
- Ornithine + H+ -> CO2 + Putrescine in the cytosol. Ornithine Decarboxylase (EC 4.1.1.17), encoded by nsh:GXM_10276.
- Ornithine -> L-Proline + NH3 in the cytosol. L-Ornithine Ammonia-Lyase (Cyclizing; L-Proline-Forming) (EC 4.3.1.12), no gene assigned.
- NADP + L-Proline <-> 1-Pyrroline-5-carboxylate + NADPH + 2 H+ in the cytosol. 1-pyrroline-5-carboxylate reductase (EC 1.5.1.2), encoded by fpla:A4U99_07255 or cpr:CPR_2647.
- NAD + L-Proline <-> NADH + 2 H+ + 1-Pyrroline-5-carboxylate in the cytosol. 1-pyrroline-5-carboxylate reductase (EC 1.5.1.2), encoded by fpla:A4U99_07255 or cpr:CPR_2647.
- L-Proline -> D-Proline in the cytosol. Proline Racemase (EC 5.1.1.4), encoded by hdi:HDIA_0807.
- trans-4-Hydroxy-L-proline + NAD <-> 3-Hydroxy-L-1-pyrroline-5-carboxylate + NADH + 2 H+ in the cytosol. HPROa (EC 1.5.1.2), encoded by fpla:A4U99_07255 or cpr:CPR_2647.
- NADP + trans-4-Hydroxy-L-proline <-> NADPH + 2 H+ + 3-Hydroxy-L-1-pyrroline-5-carboxylate in the cytosol. L-hydroxyproline dehydrogenase (NADP) (EC 1.5.1.2), encoded by fpla:A4U99_07255 or cpr:CPR_2647.
- H2O + L-Arginine -> NH3 + Citrulline in the cytosol. ARGININE-DEIMINASE-RXN (EC 3.5.3.6), encoded by cpr:CPR_0157.
- gamma-L-Glutamylputrescine + H2O + O2 -> gamma-glutamyl-gamma-butyraldehyde + NH3 + H2O2 in the cytosol. rxn05124 (EC 1.4.3.-, 1.4.3.M3), encoded by bac:BamMC406_5161.
- N4-Acetylaminobutanal + H2O + NAD <-> 4-Acetamidobutanoate + NADH + 2 H+ in the cytosol. N4-Acetylaminobutanal:NAD+ oxidoreductase (EC 1.2.1.3), encoded by cpf:CPF_2610.
- 4-Aminobutanal + H2O + NADP <-> NADPH + 2 H+ + GABA in the cytosol. 4-Aminobutyraldehyde:NAD+ oxidoreductase (EC 1.2.1.3), encoded by cpf:CPF_2610.
- H2O + NAD + 4-Aminobutanal <-> NADH + 2 H+ + GABA in the cytosol. 1-pyrroline dehydrogenase (EC 1.2.1.-, 1.2.1.19, 1.2.1.3), encoded by cpf:CPF_2610.

Genes: vhr:AL538_02755, dsy:DSY1415, pbut:DTO10_04795, ade:Adeh_1022, ndp:E2C04_14660, csci:HDCHBGLK_00892, cpe:CPE0169, cpf:CPF_0751, crs:FQB35_12790, seon:BWZ22_00150, cat:CA2559_12768, shv:AAT16_09325, bcoh:BC6307_08935, cale:FDN13_06975, csb:CLSA_c07750, cpe:CPE1670, cpe:CPE0756, loki:Lokiarch_40350, alp:LPB137_00180, lagg:B0E33_10030, fpla:A4U99_07255, cpr:CPR_2647, cpf:CPF_2903, cpr:CPR_0157, cpe:CPE0551, cpe:CPE2579, hdi:HDIA_0807, bac:BamMC406_5161, lme:LEUM_0821, nsh:GXM_10276, cpf:CPF_2610